Galactose metabolism in Escherichia coli EC1738
Subsystem of AGORA2 Escherichia coli EC1738, a genome-scale metabolic model of Escherichia coli EC1738, version 2.01. It holds 15 reactions and 21 genes.

reaction | equation | compartment | EC | gene rule | PMID
DDPGALA: 2-dehydro-3-deoxy-6-phosphogalactonate aldolase | 2-Dehydro-3-deoxy-D-galactonate 6-phosphate <-> Glyceraldehyde 3-phosphate + Pyruvate | cytosol | 4.1.2.21 | ECEC1738_RS06440 | -
TGBPA: Tagatose-bisphosphate aldolase | D-Tagatose 1,6-biphosphate <-> Dihydroxyacetone phosphate + Glyceraldehyde 3-phosphate | cytosol | 4.1.2.40 | ECEC1738_RS06055 | -
GAL6PI: galactose-6-phosphate isomerase | 6-Phospho-D-galactose <-> D-Tagatose 6-phosphate | cytosol | 5.3.1.26 | ECEC1738_RS23730 or WP_000151715.1 | -
GLTPD: Galactitol-1-phosphate dehydrogenase | Galactitol 1-phosphate + NAD+ <-> H+ + NADH + D-Tagatose 6-phosphate | cytosol | 1.1.1.251 | (WP_000844219.1 or ECEC1738_RS11600) or (ECEC1738_RS11600 or WP_000844219.1) | -
GTLPOR: galactitol-1-phosphate:NAD+ oxidoreductase | Galactitol 1-phosphate + NAD+ <-> L-Tagatose 6-phosphate + NADH | cytosol | - | ECEC1738_RS11600 or WP_000844219.1 | -
KLGH: 3-Ketolactose galactohydrolase | 3-Ketolactose + H2O <-> 3-Keto-beta-D-galactose + beta D-glucose | cytosol | - | WP_000177948.1 or ECEC1738_RS21995 | -
LACZ: b-galactosidase | H2O + Lactose -> D-Galactose + D-glucose | cytosol | 3.2.1.23 | (ECEC1738_RS21995 or WP_000177948.1) or (ECEC1738_RS21995 or WP_000177948.1) | -
DGALOR: D-Galactose:NAD+ 1-oxidoreductase | D-Galactose + H+ + NADH <-> galactitol + NAD+ | cytosol | - | WP_001186359.1 | -
GALOR: D-Galactose:NADP+ 1-Oxidoreductase | D-Galactose + H+ + NADPH <-> galactitol + NADP+ | cytosol | 1.1.1.21 | WP_001186359.1 | -
GALK: Galactokinase | ATP + D-Galactose -> ADP + D-galactopyranose 1-phosphate + H+ | cytosol | 2.7.1.6 | WP_000053415.1 or ECEC1738_RS20685 | -
GALT: Galactose-1-Phosphate Uridylyltransferase | D-galactopyranose 1-phosphate + H+ + UTP <-> Diphosphate + UDP-D-galactose(2-) | cytosol | 2.7.7.10, 2.7.7.64 | ECEC1738_RS20680 or WP_000191541.1 | -
UDPG4E: UDPglucose 4-Epimerase | UDPglucose <-> UDP-D-galactose(2-) | cytosol | 5.1.3.2 | ECEC1738_RS20675 or ECEC1738_RS11815 or WP_001265443.1 | -
UGLT: UDPglucose-Hexose-1-Phosphate Uridylyltransferase | D-galactopyranose 1-phosphate + UDPglucose <-> D-Glucose 1-phosphate + UDP-D-galactose(2-) | cytosol | 2.7.7.12 | - | -
GALU: UTP-Glucose-1-Phosphate Uridylyltransferase | D-Glucose 1-phosphate + H+ + UTP <-> Diphosphate + UDPglucose | cytosol | 2.7.7.9 | ECEC1738_RS16730 or WP_000718995.1 or ECEC1738_RS11820 or WP_000183060.1 | -
LHAH: 1,4-Lactone hydroxyacylhydrolase | 1,4-Lactone + H2O <-> 4-Hydroxyacid + H+ | cytosol | - | WP_000635546.1 | -

Genes: ECEC1738_RS06440, WP_001186359.1, ECEC1738_RS23730, WP_000151715.1, WP_000053415.1, ECEC1738_RS20685, ECEC1738_RS20680, WP_000191541.1, ECEC1738_RS16730, WP_000718995.1, ECEC1738_RS11820, WP_000183060.1, WP_000844219.1, ECEC1738_RS11600, WP_000177948.1, ECEC1738_RS21995, WP_000635546.1, ECEC1738_RS06055, ECEC1738_RS20675, ECEC1738_RS11815, WP_001265443.1